One subsystem of ARA (lmarmiesse/TIMViz), a genome-scale metabolic model of Arabidopsis thaliana: 4 reactions and 29 genes.

1. GLYC3PDEHYDROGBIOSYN-RXN, EC 1.1.1.94
   H+ + dihydroxyacetone phosphate + NAD(P)H -> NAD(P)+ + sn-glycerol-3-phosphate  (cytosol)
   Genes: GLY1 or GPDHp or GLY1 or GPDHp

2. acyl-ACP:sn-glycerol-3-phosphate 1-O-acyltransferase, EC 2.3.1.15
   sn-glycerol-3-phosphate + an acyl-[acyl-carrier protein] -> a 1-acyl-sn-glycerol 3-phosphate + a holo-[acyl-carrier protein]  (cytosol)
   Genes: GPAT8 or GPAT1 or GPAT7 or GPAT6 or GPAT5 or ATS1 or GPAT4 or GPAT2 or GPAT3 or AT3G11325 or GPAT9 or GQT-1133

3. 1-acylglycerol-3-phosphate O-acyltransferase, EC 2.3.1.51
   a 1-acyl-sn-glycerol 3-phosphate + an acyl-[acyl-carrier protein] -> a 1,2-diacyl-sn-glycerol 3-phosphate + a holo-[acyl-carrier protein]  (cytosol)
   Genes: (LPLAT1) or (AT4G24160) or (LPAT4) or (LPAT4) or (LPAT5) or (LPAT5) or (LPAT5) or (GPAT7) or (LPAT5) or (LPAT5) or (LPLAT2) or (AT3G11325) or (AT4G24160) or (GPAT5) or (LPAT3) or (LPAT2) or (ATS2)

4. CDPDIGLYSYN-RXN, EC 2.7.7.41
   H+ + a 1,2-diacyl-sn-glycerol 3-phosphate + CTP -> a CDP-diacylglycerol + diphosphate  (cytosol)
   Genes: GQT-551 or GQT-550 or CDS1 or CDS2 or AT4G26770 or CDS5 or CDS4 or GQT-551 or GQT-550 or CDS1 or CDS2 or AT4G26770 or CDS5 or CDS4

Genes: GLY1, GPDHp, GQT-551, GQT-550, CDS1, CDS2, AT4G26770, CDS5, CDS4, GPAT8, GPAT1, GPAT7, GPAT6, GPAT5, ATS1, GPAT4, GPAT2, GPAT3, AT3G11325, GPAT9, GQT-1133, LPLAT1, AT4G24160, LPAT4, LPAT5, LPLAT2, LPAT3, LPAT2, ATS2

Subsystem: CDP-diacylglycerol biosynthesis II